One subsystem of metacyc_16_0_correct_with_REVERSE (sthiele/pyasp), a genome-scale metabolic model of an organism or community that the file does not name: 5 reactions.
The model file names no subsystems; reactions are grouped by the subsystem or pathway that their identifiers have in BiGG, VMH, KEGG or MetaCyc, so a group may be only a fragment of its pathway.

- ethylene glycol: C2H6O2 + NAD+: C21H26N7O14P2 <-> glycolaldehyde: C2H4O2 + NADH: C21H27N7O14P2 + H+: H in the CCO-CYTOSOL. Glycol:NAD+ oxidoreductase, no gene assigned.
- D-glycerate: C3H5O4 + NAD+: C21H26N7O14P2 <-> H+: H + tartronate semialdehyde: C3H3O4 + NADH: C21H27N7O14P2 in the CCO-CYTOSOL. (R)-Glycerate:NAD+ oxidoreductase, no gene assigned.
- H+: H + 2 glyoxylate: C2HO3 -> CO2: CO2 + tartronate semialdehyde: C3H3O4 in the CCO-CYTOSOL. Glyoxylate carboxy-lyase (dimerizing), no gene assigned.
- an oxidized electron acceptor: + glycolate: C2H3O3 <-> a reduced electron acceptor: + glyoxylate: C2HO3 in the CCO-CYTOSOL. Glycolate dehydrogenase, no gene assigned.
- acetyl-CoA: C23H34N7O17P3S + H2O: H2O + glyoxylate: C2HO3 -> H+: H + (S)-malate: C4H4O5 + coenzyme A: C21H32N7O16P3S in the CCO-CYTOSOL. L-Malate glyoxylate-lyase (CoA-acetylating), no gene assigned.

Subsystem: superpathway of glycol metabolism and degradation